Cardiolipin Biosynthesis CL(11:0/11:0/19:0/20:0) (PW184332)

Organism: Homo sapiens
Category: Metabolic

Summary
Cardiolipin (CL) is an important component of the inner mitochondrial membrane where it constitutes about 20% of the total lipid composition. It is essential for the optimal function of numerous enzymes that are involved in mitochondrial energy metabolism (Wikipedia). Cardiolipin biosynthesis occurs mainly in the mitochondria, but there also exists an alternative synthesis route for CDP-diacylglycerol that takes place in the endoplasmic reticulum. This second route may supplement this pathway. All membrane-localized enzymes are coloured dark green in the image. First, dihydroxyacetone phosphate (or glycerone phosphate) from glycolysis is used by the cytosolic enzyme glycerol-3-phosphate dehydrogenase [NAD(+)] to synthesize sn-glycerol 3-phosphate. Second, the mitochondrial outer membrane enzyme glycerol-3-phosphate acyltransferase esterifies an acyl-group to the sn-1 position of sn-glycerol 3-phosphate to form 1-acyl-sn-glycerol 3-phosphate (lysophosphatidic acid or LPA). Third, the enzyme 1-acyl-sn-glycerol-3-phosphate acyltransferase converts LPA into phosphatidic acid (PA or 1,2-diacyl-sn-glycerol 3-phosphate) by esterifying an acyl-group to the sn-2 position of the glycerol backbone. PA is then transferred to the inner mitochondrial membrane to continue cardiolipin synthesis. Fourth, magnesium-dependent phosphatidate cytidylyltransferase catalyzes the conversion of PA into CDP-diacylglycerol. Fifth, CDP-diacylglycerol--glycerol-3-phosphate 3-phosphatidyltransferase synthesizes phosphatidylglycerophosphate (PGP). Sixth, phosphatidylglycerophosphatase and protein-tyrosine phosphatase dephosphorylates PGP to form phosphatidylglycerol (PG). Last, cardiolipin synthase catalyzes the synthesis of cardiolipin by transferring a phosphatidyl group from a second CDP-diacylglycerol to PG. It requires a divalent metal cation cofactor.

Proteins
Glycerol-3-phosphate dehydrogenase [NAD(+)], cytoplasmic (GPD1, P21695); 1-Acyl-sn-glycerol-3-phosphate acyltransferase epsilon (AGPAT5, Q9NUQ2); Phosphatidate cytidylyltransferase 2 (CDS2, O95674); CDP-diacylglycerol--glycerol-3-phosphate 3-phosphatidyltransferase, mitochondrial (PGS1, Q32NB8); Phosphatidylglycerophosphatase and protein-tyrosine phosphatase 1 (PTPMT1, Q8WUK0); Glycerol-3-phosphate acyltransferase

Genes in the diagram
GPAM

Metabolites
Coenzyme A; Cytidine monophosphate; Cytidine triphosphate; Dihydroxyacetone phosphate; Glycerol 3-phosphate; Hydrogen Ion; NAD; NADH; PG(16:0/16:0); Phosphate; Pyrophosphate; Undecanoyl-CoA; Water

Reactions among these elements
1. Dihydroxyacetone phosphate + NADH => Glycerol 3-phosphate + NAD; catalysed by Glycerol-3-phosphate dehydrogenase [NAD(+)], cytoplasmic (GPD1)

References
PMID 16678169, PMID 21173190, PMID 22409430, PMID 18238778, PMID 16460752